Pantothenate and CoA biosynthesis in Nitrosomonas sp. (strain Is79A3)
Subsystem of Path2Models BMID000000140629, a genome-scale metabolic model of Nitrosomonas sp. (strain Is79A3). It holds 19 reactions and 26 genes.
The model assigns no subsystems; reactions are grouped by the KEGG pathway of their KEGG reaction, so a group may be only a fragment of its pathway. Arrows are two-way because the pipeline did not curate directions.

1. pyruvate:pyruvate acetaldehydetransferase (decarboxylating), EC 2.2.1.6, 4.1.3.18
   H(+) + 2 pyruvate <-> CO(2) + 2-acetyllactate  (intracellular)
   Genes: Nit79A3_0785 or Nit79A3_0786 or MetaCyc_GH7H_799_MONOMER

2. 2,3-Dihydroxy-3-methylbutanoate:NADP+ oxidoreductase (isomerizing), EC 1.1.1.86
   H(+) + 2-acetyllactate + NADPH <-> NADP(+) + 2,3-dihydroxy-3-methylbutanoate  (intracellular)
   Genes: Nit79A3_0787 or MetaCyc_GH7H_800_MONOMER

3. 2,3-Dihydroxy-3-methylbutanoate hydro-lyase, EC 4.2.1.9
   2,3-dihydroxy-3-methylbutanoate <-> H2O + 3-methyl-2-oxobutanoate  (intracellular)
   Genes: Nit79A3_2245 or MetaCyc_GH7H_2279_MONOMER

4. L-Valine:2-oxoglutarate aminotransferase, EC 2.6.1.42, 2.6.1.6
   3-methyl-2-oxobutanoate + L-glutamate <-> L-valine zwitterion + 2-oxoglutarate  (intracellular)
   Genes: Nit79A3_1886 or Nit79A3_0839 or MetaCyc_GH7H_1913_MONOMER

5. 5,10-Methylenetetrahydrofolate:3-methyl-2-oxobutanoate hydroxymethyltransferase, EC 2.1.2.11
   (6R)-5,10-methylenetetrahydrofolate + H2O + 3-methyl-2-oxobutanoate <-> (6S)-5,6,7,8-tetrahydrofolate + 2-dehydropantoate  (intracellular)
   Genes: Nit79A3_3560 or MetaCyc_GH7H_3598_MONOMER

6. (R)-Pantoate:NADP+ 2-oxidoreductase, EC 1.1.1.169
   H(+) + NADPH + 2-dehydropantoate <-> NADP(+) + (R)-pantoate  (intracellular)
   Genes: Nit79A3_0073 or MetaCyc_GH7H_73_MONOMER

7. (R)-Pantoate:beta-alanine ligase (AMP-forming), EC 6.3.2.1
   H(+) + diphosphate(3-) + AMP + (R)-pantothenate <-> beta-alanine zwitterion + ATP + (R)-pantoate  (intracellular)
   Genes: Nit79A3_3561 or MetaCyc_GH7H_3599_MONOMER

8. Pantothenate amidohydrolase, EC 3.5.1.22
   H2O + (R)-pantothenate <-> beta-alanine zwitterion + (R)-pantoate  (intracellular)
   Genes: Nit79A3_3561

9. N-[(R)-4'-Phosphopantothenoyl]-L-cysteine carboxy-lyase, EC 4.1.1.36
   H(+) + N-[(R)-4-phosphonatopantothenoyl]-L-cysteinate <-> CO(2) + D-pantetheine 4'-phosphate  (intracellular)
   Genes: Nit79A3_2614 or MetaCyc_GH7H_2649_MONOMER

10. ATP:pantothenate 4'-phosphotransferase, EC 2.7.1.33, 2.7.1.34
   H(+) + D-pantetheine 4'-phosphate + ADP <-> pantetheine + ATP  (intracellular)
   Genes: Nit79A3_2792

11. ATP:pantetheine-4'-phosphate adenylyltransferase, EC 2.7.7.3
   H(+) + ATP + D-pantetheine 4'-phosphate <-> diphosphate(3-) + 3'-dephospho-CoA(2-)  (intracellular)
   Genes: Nit79A3_0123 or MetaCyc_GH7H_123_MONOMER

12. ATP:dephospho-CoA 3'-phosphotransferase, EC 2.7.1.24
   H(+) + CoA + ADP <-> ATP + 3'-dephospho-CoA(2-)  (intracellular)
   Genes: Nit79A3_0134 or MetaCyc_GH7H_134_MONOMER

13. Dephospho-CoA nucleotidohydrolase, EC 3.6.1.9
   H2O + 3'-dephospho-CoA(2-) <-> 2 H(+) + AMP + D-pantetheine 4'-phosphate  (intracellular)
   Genes: Nit79A3_0123

14. [Acyl-carrier-protein] 4'-pantetheine-phosphohydrolase, EC 3.1.4.14
   H2O + holo-[acyl-carrier protein] <-> apo-[acyl-carrier protein] + D-pantetheine 4'-phosphate  (intracellular)

15. CoA:apo-[acyl-carrier-protein] pantetheinephosphotransferase, EC 2.7.8.-, 2.7.8.7
   CoA + apo-[acyl-carrier protein] <-> adenosine 3',5'-bisphosphate + holo-[acyl-carrier protein]  (intracellular)
   Genes: Nit79A3_1951 or MetaCyc_GH7H_1980_MONOMER

16. (R)-4'-Phosphopantothenate:L-cysteine ligase, EC 6.3.2.5
   H(+) + diphosphate(3-) + AMP + N-[(R)-4-phosphonatopantothenoyl]-L-cysteinate <-> ATP + (R)-4'-phosphopantothenate + L-cysteine zwitterion  (intracellular)
   Genes: Nit79A3_2614

17. (R)-4'-Phosphopantothenate:L-cysteine ligase, EC 6.3.2.5
   (R)-4'-phosphopantothenate + L-cysteine zwitterion + CTP(3-) <-> H(+) + diphosphate(3-) + CMP + N-[(R)-4-phosphonatopantothenoyl]-L-cysteinate  (intracellular)
   Genes: Nit79A3_2614 or MetaCyc_GH7H_2649_MONOMER

18. ATP:pantothenate 4'-phosphotransferase, EC 2.7.1.33
   H(+) + N-[(R)-4-phosphonatopantothenoyl]-L-cysteinate + ADP <-> ATP + N-[(R)-pantothenoyl]-L-cysteinate  (intracellular)
   Genes: Nit79A3_2792

19. ATP:pantothenate 4'-phosphotransferase, EC 2.7.1.33
   H(+) + (R)-4'-phosphopantothenate + ADP <-> ATP + (R)-pantothenate  (intracellular)
   Genes: Nit79A3_2792 or MetaCyc_GH7H_2826_MONOMER